Starch and sucrose metabolism in Lactiplantibacillus plantarum
Subsystem of Lactobacillus plantarum strain ATCC 8014 (Tjmoutinho/Lactobacillus), a genome-scale metabolic model of Lactiplantibacillus plantarum. It holds 11 reactions and 17 genes.
The model file names no subsystems; reactions are grouped by the subsystem or pathway that their identifiers have in BiGG, VMH, KEGG or MetaCyc, so a group may be only a fragment of its pathway.

1. ATP:alpha-D-glucose-1-phosphate adenylyltransferase, EC 2.7.7.27
   ATP + Glucose-1-phosphate <=> PPi + ADPglucose  (cytosol)
   Genes: 1590_._586_._peg_._7 and 1590_._586_._peg_._8

2. alpha,alpha-Trehalose:orthophosphate beta-D-glucosyltransferase, EC 2.4.1.64
   Phosphate + TRHL <=> D-Glucose + beta-D-Glucose 1-phosphate  (cytosol)
   Genes: 1590_._586_._peg_._165 or 1590_._586_._peg_._3013

3. Maltose:phosphate 1-beta-D-glucosyltransferase, EC 2.4.1.8
   Phosphate + Maltose <=> D-Glucose + beta-D-Glucose 1-phosphate  (cytosol)
   Genes: 1590_._586_._peg_._165 or 1590_._586_._peg_._3013

4. alpha,alpha-Trehalose-6-phosphate phosphoglucohydrolase, EC 3.2.1.122, 3.2.1.93
   H2O + Trehalose 6-phosphate <=> D-Glucose + D-glucose-6-phosphate  (cytosol)
   Genes: 1590_._586_._peg_._231

5. Maltodextrin glucosidase (maltotriose), EC 2.4.1.8, 3.2.1.20
   H2O + Amylotriose <=> D-Glucose + Maltose  (cytosol)
   Genes: 1590_._586_._peg_._158 or 1590_._586_._peg_._173 or 1590_._586_._peg_._176 or 1590_._586_._peg_._1839

6. maltose glucohydrolase, EC 3.2.1.20
   H2O + Maltose => 2 D-Glucose  (cytosol)
   Genes: (1590_._586_._peg_._158 or 1590_._586_._peg_._173 or 1590_._586_._peg_._176 or 1590_._586_._peg_._1839) or 1590_._586_._peg_._1760 or 1590_._586_._peg_._1843

7. beta-D-Glucose 1-phosphate 1,6-phosphomutase, EC 5.4.2.6
   beta-D-Glucose 1-phosphate <=> beta-D-Glucose 6-phosphate  (cytosol)
   Genes: (1590_._586_._peg_._14 or 1590_._586_._peg_._64) or (1590_._586_._peg_._14 or 1590_._586_._peg_._64)

8. cellobiose glucohydrolase, EC 3.2.1.21
   H2O + CELB => 2 beta-D-Glucose  (cytosol)
   Genes: 1590_._586_._peg_._1841

9. 3-phospho-D-glyceroyl-phosphate:alpha-D-glucose-1-phosphate 6-phosphotransferase, EC 2.7.1.106
   H+ + Glucose-1-phosphate + 1,3-Bisphospho-D-glycerate <=> 3-Phosphoglycerate + alpha-D-glucose-1,6-biphosphate  (cytosol)
   Genes: 1590_._586_._peg_._3168

10. Maltose-6'-phosphate 6-phosphoglucohydrolase, EC 3.2.1.122
   H2O + maltose-6-phosphate => D-Glucose + D-glucose-6-phosphate  (cytosol)
   Genes: 1590_._586_._peg_._1832 or 1590_._586_._peg_._1836

11. cellobiose glucohydrolase, EC 3.2.1.21, 3.2.1.74
   H2O + CELB => 2 D-Glucose  (cytosol)
   Genes: 1590_._586_._peg_._1841

Genes: 1590_._586_._peg_._158, 1590_._586_._peg_._173, 1590_._586_._peg_._176, 1590_._586_._peg_._1839, 1590_._586_._peg_._1760, 1590_._586_._peg_._1843, 1590_._586_._peg_._7, 1590_._586_._peg_._8, 1590_._586_._peg_._165, 1590_._586_._peg_._3013, 1590_._586_._peg_._1841, 1590_._586_._peg_._3168, 1590_._586_._peg_._14, 1590_._586_._peg_._64, 1590_._586_._peg_._231, 1590_._586_._peg_._1832, 1590_._586_._peg_._1836